De Novo Triacylglycerol Biosynthesis TG(20:0/20:4(8Z,11Z,14Z,17Z)/18:1(11Z)) (SMP0019391, PW020266)

Organism: Homo sapiens
Category: Metabolite Pathway / Metabolic

Summary:
A triglyceride (TG, triacylglycerol, TAG, or triacylglyceride) is an ester derived from glycerol and three fatty acids. Triglycerides are the main constituents of body fat in humans and other animals, as well as vegetable fat. They are also present in the blood to enable the bidirectional transference of adipose fat and blood glucose from the liver, and are a major component of human skin oils. (Wikipedia) De novo biosynthesis of triglycerides is also known as the phosphatidic acid pathway, and it is mainly associated with the liver and adipose tissue. All membrane-localized enzymes are coloured dark green in the image. First, dihydroxyacetone phosphate (or glycerone phosphate) from glycolysis is used by the cytosolic enzyme glycerol-3-phosphate dehydrogenase [NAD(+)] to synthesize sn-glycerol 3-phosphate. Second, the mitochondrial outer membrane enzyme glycerol-3-phosphate acyltransferase esterifies an acyl-group to the sn-1 position of sn-glycerol 3-phosphate to form 1-acyl-sn-glycerol 3-phosphate (lysophosphatidic acid or LPA). The next three steps are localized to the endoplasmic reticulum membrane. The enzyme 1-acyl-sn-glycerol-3-phosphate acyltransferase converts LPA into phosphatidic acid (1,2-diacyl-sn-glycerol 3-phosphate) by esterifying an acyl-group to the sn-2 position of the glycerol backbone. Next, magnesium-dependent phosphatidate phosphatase catalyzes the conversion of phosphatidic acid into diacylglycerol. Last, the enzyme diacylglycerol O-acyltransferase synthesizes triacylglycerol from diacylglycerol and a fatty acyl-CoA.

Steps:
1. NADH + Dihydroxyacetone phosphate + Hydrogen Ion => NAD + Glycerol 3-phosphate; catalyst: Glycerol-3-phosphate dehydrogenase [NAD(+)], cytoplasmic (GPD1)
2. Eicosanoyl-CoA + Glycerol 3-phosphate => Coenzyme A + LPA(20:0/0:0); catalyst: Glycerol-3-phosphate acyltransferase 1, mitochondrial (GPAM)
3. LPA(20:0/0:0) + Eicosatetraenoyl-CoA => Coenzyme A + PA(20:0/20:4(8Z,11Z,14Z,17Z)); catalyst: 1-acyl-sn-glycerol-3-phosphate acyltransferase alpha (AGPAT1)
4. PA(20:0/20:4(8Z,11Z,14Z,17Z)) + Water => DG(20:0/20:4(8Z,11Z,14Z,17Z)/0:0) + Phosphate; catalyst: Phosphatidate phosphatase LPIN1 (LPIN1)
5. DG(20:0/20:4(8Z,11Z,14Z,17Z)/0:0) + cis-Vaccenoyl-CoA => Coenzyme A + TG(20:0/20:4(8Z,11Z,14Z,17Z)/18:1(11Z)); catalyst: Diacylglycerol O-acyltransferase 1 (DGAT1)

Linked pathways:
Glycolysis via Dihydroxyacetone phosphate

Proteins:
Glycerol-3-phosphate acyltransferase 1, mitochondrial (GPAM, Q9HCL2); Glycerol-3-phosphate dehydrogenase [NAD(+)], cytoplasmic (GPD1, P21695); 1-acyl-sn-glycerol-3-phosphate acyltransferase alpha (AGPAT1, Q99943); Diacylglycerol O-acyltransferase 1 (DGAT1, O75907); Phosphatidate phosphatase LPIN1 (LPIN1, Q14693)

Metabolites:
Coenzyme A; DG(20:0/20:4(8Z,11Z,14Z,17Z)/0:0); Dihydroxyacetone phosphate; Eicosanoyl-CoA; Eicosatetraenoyl-CoA; Glycerol 3-phosphate; Hydrogen Ion; LPA(20:0/0:0); NAD; NADH; PA(20:0/20:4(8Z,11Z,14Z,17Z)); Phosphate; TG(20:0/20:4(8Z,11Z,14Z,17Z)/18:1(11Z)); Water; cis-Vaccenoyl-CoA

References:
PMID 18238778, PMID 21873652, PMID 16214399, PMID 8944226, PMID 24549054, PMID 7772607, PMID 14702039, PMID 17974005